Organism: Saccharomyces cerevisiae S288C
Source: YMDB

Reactions of these enzymes among the pathway's metabolites
1. DG(10:0/18:0/0:0) + Cytidine triphosphate => PA(10:0/18:0) + Hydrogen Ion + CDP; enzyme: CTP-dependent diacylglycerol kinase 1 (DGK1)
2. PA(10:0/18:0) + Water => DG(10:0/18:0/0:0) + Phosphate; enzyme: Phosphatidic acid phosphohydrolase 1 (PAH1)
3. DG(10:0/18:0/0:0) + water => hydron + Palmitic acid + MG(29:0/0:0/0:0); enzyme: Lipase 3 (TGL3)
4. MG(29:0/0:0/0:0) + water => Palmitic acid + hydron + Glycerol; enzyme: Monoglyceride lipase (YJU3)

Proteins
Diacylglycerol O-acyltransferase 1 (DGA1, YOR245C, Q08650); Probable 1-acyl-sn-glycerol-3-phosphate acyltransferase (SLC1, YDL052C, P33333); Glycerol-3-phosphate O-acyltransferase 1 (GPT1, YBL011W, P32784); Glycerol-3-phosphate O-acyltransferase 2 (GPT2, YKR067W, P36148); Lysophospholipid acyltransferase (ALE1, YOR175C, Q08548); CTP-dependent diacylglycerol kinase 1 (DGK1, YOR311C, Q12382); Sterol esterase TGL1 (TGL1, YKL140W, P34163); Lipase 2 (TGL2, YDR058C, P54857); Lipase 3 (TGL3, YMR313C, P40308); Lipase 5 (TGL5, YOR081C, Q12043); Lipase 4 (TGL4, YKR089C, P36165); Monoglyceride lipase (YJU3, YKL094W, P28321); Phosphatidic acid phosphohydrolase 1 (PAH1, YMR165C, P32567); Lysophosphatidic acid:oleoyl-CoA acyltransferase 1 (LOA1, YPR139C, Q06508)

Metabolites
Coenzyme A; CDP; Palmitic acid; Glycerol 3-phosphate; Cytidine triphosphate; Glycerol; cerotic acid; hydron; water; phosphate; PA(16:0/16:1(9Z)); DG(10:0/18:0/0:0); LPA(10:0/0:0); MG(29:0/0:0/0:0); PA(10:0/18:0); TG(10:0/18:0/29:0)

Pathway: Triacylglycerol metabolism TG(10:0/18:0/29:0) (PW007881)